# Cardiolipin Biosynthesis CL(10:0/10:0/i-12:0/i-16:0) (SMP0175689, PW177381)

Organism: Homo sapiens
Category: Metabolic

## Summary
Cardiolipin (CL) is an important component of the inner mitochondrial membrane where it constitutes about 20% of the total lipid composition. It is essential for the optimal function of numerous enzymes that are involved in mitochondrial energy metabolism (Wikipedia). Cardiolipin biosynthesis occurs mainly in the mitochondria, but there also exists an alternative synthesis route for CDP-diacylglycerol that takes place in the endoplasmic reticulum. This second route may supplement this pathway. All membrane-localized enzymes are coloured dark green in the image. First, dihydroxyacetone phosphate (or glycerone phosphate) from glycolysis is used by the cytosolic enzyme glycerol-3-phosphate dehydrogenase [NAD(+)] to synthesize sn-glycerol 3-phosphate. Second, the mitochondrial outer membrane enzyme glycerol-3-phosphate acyltransferase esterifies an acyl-group to the sn-1 position of sn-glycerol 3-phosphate to form 1-acyl-sn-glycerol 3-phosphate (lysophosphatidic acid or LPA). Third, the enzyme 1-acyl-sn-glycerol-3-phosphate acyltransferase converts LPA into phosphatidic acid (PA or 1,2-diacyl-sn-glycerol 3-phosphate) by esterifying an acyl-group to the sn-2 position of the glycerol backbone. PA is then transferred to the inner mitochondrial membrane to continue cardiolipin synthesis. Fourth, magnesium-dependent phosphatidate cytidylyltransferase catalyzes the conversion of PA into CDP-diacylglycerol. Fifth, CDP-diacylglycerol--glycerol-3-phosphate 3-phosphatidyltransferase synthesizes phosphatidylglycerophosphate (PGP). Sixth, phosphatidylglycerophosphatase and protein-tyrosine phosphatase dephosphorylates PGP to form phosphatidylglycerol (PG). Last, cardiolipin synthase catalyzes the synthesis of cardiolipin by transferring a phosphatidyl group from a second CDP-diacylglycerol to PG. It requires a divalent metal cation cofactor.

## Proteins
Glycerol-3-phosphate dehydrogenase [NAD(+)], cytoplasmic (GPD1, P21695); 1-Acyl-sn-glycerol-3-phosphate acyltransferase epsilon (AGPAT5, Q9NUQ2); Phosphatidate cytidylyltransferase 2 (CDS2, O95674); CDP-diacylglycerol--glycerol-3-phosphate 3-phosphatidyltransferase, mitochondrial (PGS1, Q32NB8); Phosphatidylglycerophosphatase and protein-tyrosine phosphatase 1 (PTPMT1, Q8WUK0); Cardiolipin synthase (CRLS1, Q9UJA2); Glycerol-3-phosphate acyltransferase

## Genes in the diagram
GPAM

## Metabolites
CDP-DG(10:0/10:0); CDP-DG(i-12:0/i-16:0); Coenzyme A; Cytidine monophosphate; Cytidine triphosphate; Decanoyl-CoA; Dihydroxyacetone phosphate; Glycerol 3-phosphate; Hydrogen Ion; LysoPA(10:0/0:0); NAD; NADH; PA(10:0/10:0); PG(16:0/16:0); PGP(10:0/10:0); Phosphate; Pyrophosphate; Water

## Reactions among these elements
1. Dihydroxyacetone phosphate + NADH => Glycerol 3-phosphate + NAD; catalyst: Glycerol-3-phosphate dehydrogenase [NAD(+)], cytoplasmic (GPD1)
2. Decanoyl-CoA + Glycerol 3-phosphate => Coenzyme A + LysoPA(10:0/0:0); catalyst: Glycerol-3-phosphate acyltransferase (GPAM), glycerol-3-phosphate acyltransferase
3. LysoPA(10:0/0:0) + Decanoyl-CoA => Coenzyme A + PA(10:0/10:0); catalyst: 1-Acyl-sn-glycerol-3-phosphate acyltransferase epsilon

## References
PMID 16678169, PMID 21173190, PMID 22409430, PMID 18238778, PMID 16460752, PMID 24549054, PMID 7772607, PMID 14702039, PMID 17974005